Amino Acid Metabolism in an organism or community that the file does not name
Subsystem of SRR9220802.asm1 (Gibbons-Lab/2021_microbiome_course_data), a genome-scale metabolic model of an organism or community that the file does not name. It holds 42 reactions and 24 genes.
The model file names no subsystems; reactions are grouped by the subsystem or pathway that their identifiers have in BiGG, VMH, KEGG or MetaCyc, so a group may be only a fragment of its pathway.

1. 2-Acetolactate methylmutase
   (S)-2-Acetolactate => 2-Oxo-3-hydroxyisovalerate  (cytosol)
   Genes: k141_26_105

2. (R)-2,3-Dihydroxy-3-methylbutanoate:NADP+ oxidoreductase
   (R)-2,3-Dihydroxy-3-methylbutanoate + Nicotinamide adenine dinucleotide phosphate <=> 2-Oxo-3-hydroxyisovalerate + H+ + Nicotinamide adenine dinucleotide phosphate - reduced  (cytosol)
   Genes: k141_26_105

3. 2 methylbutanal dehydrogenase acid forming
   2 methylbutyraldehyde + H2O + Nicotinamide adenine dinucleotide <=> 2 methyl butanoic acid + 2 H+ + Nicotinamide adenine dinucleotide - reduced  (cytosol)

4. Acetolactate synthase, EC 2.2.1.6
   (S)-2-Acetolactate + Thiamine diphosphate <=> Hydroxy ethyl Thiamin diphosphate + Pyruvate  (cytosol)

5. O3-Acetyl-L-serine acetate-lyase (adding hydrogen sulfide)
   O-Acetyl-L-serine + Reduced thioredoxin + Thiosulfate => Acetate + L-Cysteine + Sulfite + Oxidized thioredoxin + H+  (cytosol)
   Genes: k141_16_526

6. Aspartate transaminase
   2-Oxoglutarate + L-Cysteine => L-Glutamate + Mercaptopyruvate  (cytosol)
   Genes: k141_10_232

7. Aminopeptidase
   Ala L glu L + H2O <=> L-Alanine + L-Glutamate  (cytosol)
   Genes: k141_21_66

8. L-alanine dehydrogenase, EC 1.4.1.1
   L-Alanine + H2O + Nicotinamide adenine dinucleotide => H+ + Nicotinamide adenine dinucleotide - reduced + Ammonium + Pyruvate  (cytosol)
   Genes: k141_16_243
   Rhea 18405, 18406; KEGG R00396; MetaNetX MNXR95687

9. Aminopeptidase
   Ala L asp L + H2O <=> L-Alanine + L-Aspartate  (cytosol)
   Genes: k141_21_66

10. Aminopeptidase
   H2O + H+ + Met L ala L C8H16N2O3S <=> L-Alanine + L-Methionine  (cytosol)
   Genes: k141_21_66

11. Aminopeptidase
   Gly asp L + H2O <=> L-Aspartate + Glycine  (cytosol)
   Genes: k141_21_66

12. Argininosuccinate synthase, reversible
   L-Aspartate + ATP + L-Citrulline => AMP + N(omega)-(L-Arginino)succinate + Diphosphate + H+  (cytosol)
   Genes: k141_12_38

13. Aminopeptidase
   Gly asn L + H2O <=> L-Asparagine + Glycine  (cytosol)
   Genes: k141_21_66

14. Aminopeptidase
   Gly glu L + H2O <=> L-Glutamate + Glycine  (cytosol)
   Genes: k141_21_66

15. Ornithine transacetylase, EC 2.3.1.35
   N2-Acetyl-L-ornithine + L-Glutamate <=> N-Acetyl-L-glutamate + Ornithine  (cytosol)
   Genes: k141_12_43
   Rhea 15349, 15350; KEGG R02282; MetaNetX MNXR102221

16. Ornithine carbamoyltransferase
   Carbamoyl phosphate + Ornithine <=> L-Citrulline + H+ + Phosphate  (cytosol)
   Genes: k141_12_40

17. Aminopeptidase
   Gly pro L C7H12N2O3 + H2O => Glycine + H+ + L-Proline  (cytosol)
   Genes: k141_21_66

18. Aminopeptidase
   H2O + Proline-histidine-glutamine tripeptide => L-Glutamate + L-Histidine + L-Proline  (cytosol)
   Genes: k141_21_66

19. Aminopeptidase
   H2O + Serine-glutamine-glycine tripeptide => L-Glutamate + Glycine + L-Serine  (cytosol)
   Genes: k141_21_66

20. Carbamoyl-phosphate synthase (glutamine-hydrolysing)
   2 ATP + L-Glutamine + H2O + Bicarbonate => 2 ADP + Carbamoyl phosphate + L-Glutamate + 2 H+ + Phosphate  (cytosol)
   Genes: k141_16_466 and k141_16_467

21. Chorismate synthase
   5-O-(1-Carboxyvinyl)-3-phosphoshikimate => Chorismate + Phosphate  (cytosol)
   Genes: k141_16_264

22. Cystathionine gamma-lyase
   O-Acetyl-L-serine + L-Homocysteine => Acetate + L-Cystathionine + H+  (cytosol)
   Genes: k141_16_525

23. 3-dehydroquinate synthase
   2-Dehydro-3-deoxy-D-arabino-heptonate 7-phosphate => 3-Dehydroquinate + Phosphate  (cytosol)
   Genes: k141_16_263

24. Homoserine kinase
   ATP + L-Homoserine => ADP + O-Phospho-L-homoserine + H+  (cytosol)
   Genes: k141_7_135

25. 3-isopropylmalate dehydrogenase
   3-Carboxy-2-hydroxy-4-methylpentanoate + Nicotinamide adenine dinucleotide => (2S)-2-isopropyl-3-oxosuccinate + H+ + Nicotinamide adenine dinucleotide - reduced  (cytosol)
   Genes: k141_4_43

26. (2S)-2-isopropyl-3-oxosuccinate decarboxylation (spontaneous)
   (2S)-2-isopropyl-3-oxosuccinate + H+ => 4-Methyl-2-oxopentanoate + CO2  (cytosol)

27. LL-diaminopimelate aminotransferase, EC 2.6.1.83
   LL-2,6-Diaminoheptanedioate + 2-Oxoglutarate => L-Glutamate + H2O + H+ + 2,3,4,5-Tetrahydrodipicolinate  (cytosol)
   Genes: k141_16_505
   Rhea 23988, 23989; KEGG R07613; MetaNetX MNXR97144

28. L-Histidinol NAD oxidoreductase
   L-Histidinol + Nicotinamide adenine dinucleotide => H+ + L-Histidinal + Nicotinamide adenine dinucleotide - reduced  (cytosol)
   Genes: k141_21_112

29. L-Histidinal NAD oxidoreductase
   H2O + L-Histidinal + Nicotinamide adenine dinucleotide => 2 H+ + L-Histidine + Nicotinamide adenine dinucleotide - reduced  (cytosol)
   Genes: k141_21_112

30. 5-methyltetrahydropteroyltriglutamate methyltransferase
   S-Adenosyl-L-homocysteine + H+ + 5 Methyltetrahydropteroyltri L glutamate C25H36N8O12 <=> S-Adenosyl-L-methionine + Tetrahydropteroyltri L glutamate C24H34N8O12  (cytosol)
   Genes: k141_16_206

31. Pyridoxal-5-phosphate synthase
   Glyceraldehyde 3-phosphate + L-Glutamine + Alpha-D-Ribose 5-phosphate => L-Glutamate + 3 H2O + H+ + Phosphate + Pyridoxal 5'-phosphate  (cytosol)
   Genes: k141_11_6 and k141_11_7
   MetaNetX MNXR103011

32. Pyridoxal-5-phosphate synthase
   Glyceraldehyde 3-phosphate + L-Glutamine + D-Ribulose 5-phosphate => L-Glutamate + 3 H2O + H+ + Phosphate + Pyridoxal 5'-phosphate  (cytosol)
   Genes: k141_11_6 and k141_11_7

33. Phosphoribosyl-ATP pyrophosphatase
   H2O + 1-(5-Phosphoribosyl)-ATP => Diphosphate + 1-(5-Phosphoribosyl)-AMP + H+  (cytosol)
   Genes: k141_16_79

34. 2 oxobutanoyl coa phosphotransacetylation
   2-Methylbutanoyl-CoA + Phosphate => 2 methylbutanoyl p + Coenzyme A  (cytosol)
   Genes: k141_16_282

35. 2 methylbutanoyl p acyl kinase
   2 methylbutanoyl p + ADP => 2 methyl butanoic acid + ATP  (cytosol)
   Genes: k141_16_281

36. Isovaleryl coa phosphotransacetylation
   Isovaleryl-CoA + Phosphate => Coenzyme A + Isovaleryl phosphate  (cytosol)
   Genes: k141_16_282

37. Isovaleryl p acyl kinase
   ADP + Isovaleryl phosphate => 3 methylbutanoic acid + ATP  (cytosol)
   Genes: k141_16_281

38. Isobutyryl phosphotransacetylase
   Isobutyryl-CoA + Phosphate => Coenzyme A + Isobutyryl phosphate  (cytosol)
   Genes: k141_16_282

39. Isobutyryl p acyl kinase
   ADP + Isobutyryl phosphate => 2 methylpropanoic acid + ATP  (cytosol)
   Genes: k141_16_281

40. 2 methylpropanoic acid transport H symport
   2 methylpropanoic acid [cytosol] + H+ [cytosol] <=> 2 methylpropanoic acid [extracellular space] + H+ [extracellular space]

41. Phospho-threonine phosphatase
   H2O + L-Threonine O-3-phosphate <=> Phosphate + L-Threonine  (cytosol)
   Genes: k141_26_136

42. Phenylpyruvate oxidation chemical
   O2 + Phenylpyruvate => Benzaldehyde + H+ + Oxalate  (cytosol)